One subsystem of SRR9220358.asm1 (Gibbons-Lab/2021_microbiome_course_data), a genome-scale metabolic model of an organism or community that the file does not name: 12 reactions and 18 genes.
The model file names no subsystems; reactions are grouped by the subsystem or pathway that their identifiers have in BiGG, VMH, KEGG or MetaCyc, so a group may be only a fragment of its pathway.

reaction | equation | compartment | EC | gene rule | PMID
Methylcrotonoyl-CoA carboxylase | 3-Methylbut-2-enoyl-CoA + ATP + Bicarbonate => 3-Methylglutaconyl-CoA + ADP + H+ + Phosphate | cytosol | 6.4.1.4 | k141_94_244 | -
Methylglutaconyl-CoA hydratase | 3-Methylglutaconyl-CoA + H2O <=> Hydroxymethylglutaryl CoA | cytosol | 4.2.1.18 | k141_53_31 | -
MCTC_1 | 3-Methylbut-2-enoyl-CoA + ATP + Bicarbonate => 3-Methylglutaconyl-CoA + ADP + Phosphate + H+ | cytosol | - | k141_122_61 | -
2-oxoisovalerate dehydrogenase (acylating; 4-methyl-2-oxopentaoate) | 4-Methyl-2-oxopentanoate + Coenzyme A + Nicotinamide adenine dinucleotide <=> CO2 + Isovaleryl-CoA + Nicotinamide adenine dinucleotide - reduced | cytosol | 1.2.1.25 | (k141_119_4 and k141_119_5) or (k141_119_4 and k141_69_185) or (k141_119_4 and k141_70_88) or (k141_36_195 and k141_70_88) | -
2-oxoisovalerate dehydrogenase (acylating; 3-methyl-2-oxobutanoate) | 3-Methyl-2-oxobutanoate + Coenzyme A + Nicotinamide adenine dinucleotide => CO2 + Isobutyryl-CoA + Nicotinamide adenine dinucleotide - reduced | cytosol | 1.2.1.25 | (k141_119_4 and k141_119_5) or (k141_119_4 and k141_69_185) or (k141_119_4 and k141_70_88) or (k141_36_195 and k141_70_88) | -
R02661 | Flavin adenine dinucleotide oxidized + Isobutyryl-CoA <=> 2-Methylprop-2-enoyl-CoA + Flavin adenine dinucleotide reduced | cytosol | - | k141_79_154 | -
3-hydroxyacyl-CoA dehydratase (3-hydroxyisobutyryl-CoA) (mitochondria) | 2-Methylprop-2-enoyl-CoA + H2O => (S)-3-Hydroxyisobutyryl-CoA | cytosol | 4.2.1.17 | k141_53_31 or k141_62_80 or k141_70_98 | -
2-oxoisovalerate dehydrogenase (acylating; 3-methyl-2-oxopentanoate) | (S)-3-Methyl-2-oxopentanoate + Coenzyme A + Nicotinamide adenine dinucleotide => 2-Methylbutanoyl-CoA + CO2 + Nicotinamide adenine dinucleotide - reduced | cytosol | 1.2.1.25 | (k141_119_4 and k141_119_5) or (k141_119_4 and k141_69_185) or (k141_119_4 and k141_70_88) or (k141_36_195 and k141_70_88) | -
2-oxoisovalerate dehydrogenase (acylating; 3-methyl-2-oxopentanoate) | 2-Methylbutanoyl-CoA + Flavin adenine dinucleotide oxidized => Trans-2-Methylbut-2-enoyl-CoA + Flavin adenine dinucleotide reduced | cytosol | 1.3.99.3 | k141_79_154 | -
2 Methylprop 2 enoyl CoA  2 Methylbut 2 enoyl CoA | Trans-2-Methylbut-2-enoyl-CoA + H2O => (S)-3-Hydroxy-2-methylbutyryl-CoA | cytosol | 4.2.1.17 | k141_117_45 or k141_53_31 or k141_62_80 or k141_70_98 | -
3 hydroxyacyl CoA dehydrogenase  2 Methylacetoacetyl CoA | (S)-3-Hydroxy-2-methylbutyryl-CoA + Nicotinamide adenine dinucleotide <=> 2-Methyl-3-acetoacetyl-CoA + H+ + Nicotinamide adenine dinucleotide - reduced | cytosol | 1.1.1.178, 1.1.1.35 | k141_122_95 or k141_36_182 or k141_76_477 | -
2-Methylacetyl-CoA thiolase | 2-Methyl-3-acetoacetyl-CoA + Coenzyme A => Acetyl-CoA + Propanoyl-CoA | cytosol | 2.3.1.16, 2.3.1.9 | k141_122_94 or k141_53_106 or k141_64_9 | -

Genes: k141_79_154, k141_53_31, k141_62_80, k141_70_98, k141_117_45, k141_122_95, k141_36_182, k141_76_477, k141_122_94, k141_53_106, k141_64_9, k141_94_244, k141_122_61, k141_119_4, k141_119_5, k141_69_185, k141_70_88, k141_36_195

Subsystem: Valine, leucine and isoleucine degradation